AGORA2 Staphylococcus sciuri subsp sciuri Z8: Transport, extracellular (part 2 of 2)
Organism: Staphylococcus sciuri subsp sciuri Z8
168 reactions and 159 genes.

86. Glycyl-L-glutamate transport via ABC system
   ATP [cytosol] + Glycyl-L-glutamate [extracellular space] + H2O [cytosol] => ADP [cytosol] + Glycyl-L-glutamate [cytosol] + H+ [cytosol] + phosphate [cytosol]
   Genes: g.244081.CDS.1757 or g.244081.CDS.1761 or (g.244081.CDS.1808 or g.244081.CDS.1684 or g.244081.CDS.1587 or g.244081.CDS.243 or g.244081.CDS.1915)
   MetaNetX MNXR66729

87. Transport of Glycylleucine by the Apical Pept1 Amino Acid Transporters
   Glycylleucine [extracellular space] + H+ [extracellular space] => Glycylleucine [cytosol] + H+ [cytosol]
   Genes: g.244081.CDS.1757 or g.244081.CDS.1761 or (g.244081.CDS.1684 or g.244081.CDS.1808 or g.244081.CDS.243 or g.244081.CDS.1915 or g.244081.CDS.1587)
   MetaNetX MNXR100350

88. Glycyl-L-methionine transport via ABC system
   ATP [cytosol] + Glycyl-L-methionine [extracellular space] + H2O [cytosol] => ADP [cytosol] + Glycyl-L-methionine [cytosol] + H+ [cytosol] + phosphate [cytosol]
   Genes: g.244081.CDS.1757 or g.244081.CDS.1761 or (g.244081.CDS.1684 or g.244081.CDS.1808 or g.244081.CDS.1587 or g.244081.CDS.243 or g.244081.CDS.1915)
   MetaNetX MNXR66730

89. Glycyl-L-phenylalanine transport via ABC system
   ATP [cytosol] + Glycylphenylalanine [extracellular space] + H2O [cytosol] => ADP [cytosol] + Glycylphenylalanine [cytosol] + H+ [cytosol] + phosphate [cytosol]
   Genes: g.244081.CDS.1757 or g.244081.CDS.1761 or (g.244081.CDS.1587 or g.244081.CDS.243 or g.244081.CDS.1915 or g.244081.CDS.1684 or g.244081.CDS.1808)
   MetaNetX MNXR29610

90. Glycyl-L-proline transport via ABC system
   ATP [cytosol] + Glycylproline [extracellular space] + H2O [cytosol] => ADP [cytosol] + Glycylproline [cytosol] + H+ [cytosol] + phosphate [cytosol]
   Genes: g.244081.CDS.1757 or g.244081.CDS.1761 or (g.244081.CDS.1915 or g.244081.CDS.243 or g.244081.CDS.1587 or g.244081.CDS.1684 or g.244081.CDS.1808)
   MetaNetX MNXR27780

91. Glycyl-L-tyrosine transport via ABC system
   ATP [cytosol] + Glycyl-L-tyrosine [extracellular space] + H2O [cytosol] => ADP [cytosol] + Glycyl-L-tyrosine [cytosol] + H+ [cytosol] + phosphate [cytosol]
   Genes: g.244081.CDS.1757 or g.244081.CDS.1761 or (g.244081.CDS.1808 or g.244081.CDS.1684 or g.244081.CDS.1915 or g.244081.CDS.243 or g.244081.CDS.1587)
   MetaNetX MNXR29611

92. Glycine Reversible Transport via Proton Symport
   Glycine [extracellular space] + H+ [extracellular space] <=> Glycine [cytosol] + H+ [cytosol]
   Genes: g.244081.CDS.218 or g.244081.CDS.12
   MetaNetX MNXR100368

93. guanine transport in via proton symport
   Guanine [extracellular space] + H+ [extracellular space] => Guanine [cytosol] + H+ [cytosol]

94. H2O Transport via Diffusion
   H2O [extracellular space] <=> H2O [cytosol]
   MetaNetX MNXR98641

95. Heme transport via ABC system, EC 3.6.3.41
   ATP [cytosol] + H2O [cytosol] + Protoheme [extracellular space] => ADP [cytosol] + H+ [cytosol] + Protoheme [cytosol] + phosphate [cytosol]
   Genes: g.244081.CDS.2252 and g.244081.CDS.2166 and g.244081.CDS.2582
   MetaNetX MNXR76153

96. Mercury (Hg+2) ABC transporter
   ATP [cytosol] + H2O [cytosol] + Hg2+ [cytosol] => ADP [cytosol] + H+ [cytosol] + Hg2+ [extracellular space] + phosphate [cytosol]
   Genes: g.244081.CDS.1448
   MetaNetX MNXR2956

97. L-histidine reversible transport via proton symport
   H+ [extracellular space] + L-histidine [extracellular space] <=> H+ [cytosol] + L-histidine [cytosol]
   MetaNetX MNXR2972

98. Hypoxanthine transport irreversible
   Hypoxanthine [extracellular space] => Hypoxanthine [cytosol]
   Genes: g.244081.CDS.2021

99. L-isoleucine reversible transport via proton symport
   H+ [extracellular space] + L-isoleucine [extracellular space] <=> H+ [cytosol] + L-isoleucine [cytosol]
   Genes: g.244081.CDS.609 or g.244081.CDS.2386
   MetaNetX MNXR3095

100. Transport of Inositol via Proton Symport, EC 2.6.1.42
   H+ [extracellular space] + myo-inositol [extracellular space] <=> H+ [cytosol] + myo-inositol [cytosol]
   Genes: g.244081.CDS.474
   MetaNetX MNXR3112

101. Inosine Transport in via Proton Symport, Reversible
   H+ [extracellular space] + Inosine [extracellular space] <=> H+ [cytosol] + Inosine [cytosol]
   Genes: g.244081.CDS.746
   MetaNetX MNXR100850

102. Lactose transport via PEP:Pyr PTS, EC 2.8.3.1
   Lactose [extracellular space] + Phosphoenolpyruvate [cytosol] => Lactose 6-phosphate [cytosol] + Pyruvate [cytosol]
   Genes: g.244081.CDS.1882 or g.244081.CDS.1789 or g.244081.CDS.1882
   MetaNetX MNXR3198

103. L-leucine reversible transport via proton symport
   H+ [extracellular space] + L-leucine [extracellular space] <=> H+ [cytosol] + L-leucine [cytosol]
   Genes: g.244081.CDS.609 or g.244081.CDS.2386
   MetaNetX MNXR3223

104. L-kynurenine transport in via proton symport reversible
   L-kynurenine [extracellular space] + H+ [extracellular space] <=> L-kynurenine [cytosol] + H+ [cytosol]

105. maltohexaose transport via ABC system
   ATP [cytosol] + H2O [cytosol] + Maltohexaose [extracellular space] => ADP [cytosol] + H+ [cytosol] + Maltohexaose [cytosol] + phosphate [cytosol]
   Genes: g.244081.CDS.2459 or g.244081.CDS.2196 or g.244081.CDS.2420 or g.244081.CDS.2514
   MetaNetX MNXR55687

106. Maltotriose transport via ABC system, EC 3.6.3
   ATP [cytosol] + H2O [cytosol] + maltotriose [extracellular space] => ADP [cytosol] + H+ [cytosol] + maltotriose [cytosol] + phosphate [cytosol]
   Genes: g.244081.CDS.2420 and g.244081.CDS.2196 and g.244081.CDS.2514 and g.244081.CDS.2459
   MetaNetX MNXR55689

107. maltose transport via ABC system, EC 3.6.3.19
   ATP [cytosol] + H2O [cytosol] + Maltose [extracellular space] => ADP [cytosol] + H+ [cytosol] + Maltose [cytosol] + phosphate [cytosol]
   Genes: g.244081.CDS.2420 or g.244081.CDS.2420 or (g.244081.CDS.2196 and g.244081.CDS.2514 and g.244081.CDS.2459)
   MetaNetX MNXR3403

108. maltose transport via PEP:Pyr PTS
   Maltose [extracellular space] + Phosphoenolpyruvate [cytosol] => Maltose 6-phosphate [cytosol] + Pyruvate [cytosol]
   Genes: g.244081.CDS.1036 and (g.244081.CDS.507 or g.244081.CDS.18 or g.244081.CDS.1416) and g.244081.CDS.1113 and (g.244081.CDS.18 or g.244081.CDS.507 or g.244081.CDS.1416)
   MetaNetX MNXR3404

109. mannotriose transport via ABC transporter
   ATP [cytosol] + H2O [cytosol] + mannotriose (beta-1,4) [extracellular space] => ADP [cytosol] + H+ [cytosol] + mannotriose (beta-1,4) [cytosol] + phosphate [cytosol]

110. D-mannose transport via PEP:Pyr PTS
   D-Mannose [extracellular space] + Phosphoenolpyruvate [cytosol] => D-Mannose 6-phosphate [cytosol] + Pyruvate [cytosol]
   Genes: g.244081.CDS.2380 or (g.244081.CDS.2159 and (g.244081.CDS.2054 or g.244081.CDS.2159) and g.244081.CDS.1113 and g.244081.CDS.2159 and g.244081.CDS.1036)
   MetaNetX MNXR3429

111. Melibiose transport in via symport, reversible
   H+ [extracellular space] + Melibiose [extracellular space] <=> H+ [cytosol] + Melibiose [cytosol]
   Genes: g.244081.CDS.287
   MetaNetX MNXR3479

112. L-methionyl-L-alanine transport via ABC system
   ATP [cytosol] + H2O [cytosol] + L-methionyl-L-alanine [extracellular space] => ADP [cytosol] + H+ [cytosol] + L-methionyl-L-alanine [cytosol] + phosphate [cytosol]
   Genes: g.244081.CDS.1757 or g.244081.CDS.1761 or (g.244081.CDS.1808 or g.244081.CDS.1684 or g.244081.CDS.1587 or g.244081.CDS.1915 or g.244081.CDS.243)
   MetaNetX MNXR79907

113. D-methionine transport via ABC system
   ATP [cytosol] + H2O [cytosol] + D-Methionine [extracellular space] => ADP [cytosol] + H+ [cytosol] + D-Methionine [cytosol] + phosphate [cytosol]
   Genes: (g.244081.CDS.826 or g.244081.CDS.2368 or g.244081.CDS.376) and (g.244081.CDS.237 or g.244081.CDS.150 or g.244081.CDS.2439 or g.244081.CDS.805 or g.244081.CDS.2077) and unknown gene
   MetaNetX MNXR3489

114. L-methionine S-oxide transport via ABC system
   ATP [cytosol] + H2O [cytosol] + L-Methionine Sulfoxide [extracellular space] => ADP [cytosol] + H+ [cytosol] + L-Methionine Sulfoxide [cytosol] + phosphate [cytosol]
   Genes: (g.244081.CDS.2077 or g.244081.CDS.150 or g.244081.CDS.2439 or g.244081.CDS.805 or g.244081.CDS.237) and unknown gene and (g.244081.CDS.826 or g.244081.CDS.376 or g.244081.CDS.2368)
   MetaNetX MNXR3496

115. L-methionine R-oxide transport via ABC system
   ATP [cytosol] + H2O [cytosol] + L-methionine-R-sulfoxide [extracellular space] => ADP [cytosol] + H+ [cytosol] + L-methionine-R-sulfoxide [cytosol] + phosphate [cytosol]
   Genes: (g.244081.CDS.826 or g.244081.CDS.376 or g.244081.CDS.2368) and (g.244081.CDS.805 or g.244081.CDS.2439 or g.244081.CDS.150 or g.244081.CDS.2077 or g.244081.CDS.237) and unknown gene
   MetaNetX MNXR27805

116. L-methionine transport via ABC system
   ATP [cytosol] + H2O [cytosol] + L-methionine [extracellular space] => ADP [cytosol] + H+ [cytosol] + L-methionine [cytosol] + phosphate [cytosol]
   Genes: (g.244081.CDS.376 or g.244081.CDS.2368 or g.244081.CDS.826) and unknown gene and (g.244081.CDS.237 or g.244081.CDS.2077 or g.244081.CDS.150 or g.244081.CDS.2439 or g.244081.CDS.805)
   MetaNetX MNXR3503

117. mannitol transport via PEP:Pyr PTS
   D-Mannitol [extracellular space] + Phosphoenolpyruvate [cytosol] => D-Mannitol 1-phosphate [cytosol] + Pyruvate [cytosol]
   Genes: g.244081.CDS.1113 and g.244081.CDS.1036 and g.244081.CDS.1138 and g.244081.CDS.1799 and g.244081.CDS.1799
   MetaNetX MNXR38088

118. manganese transport via ABC system, EC 3.6.3.35
   ATP [cytosol] + H2O [cytosol] + Mn2+ [extracellular space] => ADP [cytosol] + H+ [cytosol] + Mn2+ [cytosol] + phosphate [cytosol]
   Genes: unknown gene and g.244081.CDS.1019 and g.244081.CDS.1668 and g.244081.CDS.1392
   MetaNetX MNXR19986

119. manganese transport in via proton symport
   H+ [extracellular space] + Mn2+ [extracellular space] => H+ [cytosol] + Mn2+ [cytosol]
   Genes: g.244081.CDS.2526 or g.244081.CDS.1639
   MetaNetX MNXR69476

120. Nicotinic acid transport by proton symport reversible
   H+ [cytosol] + Nicotinate [cytosol] <=> H+ [extracellular space] + Nicotinate [extracellular space]

121. sodium transport out via proton antiport
   H+ [extracellular space] + Sodium [cytosol] => H+ [cytosol] + Sodium [extracellular space]
   Genes: g.244081.CDS.1571 or (g.244081.CDS.1698 or g.244081.CDS.738) or g.244081.CDS.1593 or (g.244081.CDS.471 or g.244081.CDS.1456) or (g.244081.CDS.284 or g.244081.CDS.1621 or g.244081.CDS.1989 or g.244081.CDS.1013) or ((g.244081.CDS.284 or g.244081.CDS.1989 or g.244081.CDS.1621 or g.244081.CDS.1013) and (g.244081.CDS.2053 or g.244081.CDS.2096)) or g.244081.CDS.1692 or g.244081.CDS.1355

122. Transport of Ammonium ion, EC 3.2.1.18
   Ammonium [extracellular space] <=> Ammonium [cytosol]
   MetaNetX MNXR82602

123. nitrite transport in via proton symport, reversible
   H+ [extracellular space] + Nitrite [extracellular space] <=> H+ [cytosol] + Nitrite [cytosol]
   Genes: g.244081.CDS.2160
   MetaNetX MNXR101984

124. nitrate transport in via proton symport
   H+ [extracellular space] + Nitrate [extracellular space] => H+ [cytosol] + Nitrate [cytosol]
   Genes: g.244081.CDS.2160
   MetaNetX MNXR3846

125. O2 Transport (Diffusion)
   O2 [extracellular space] <=> O2 [cytosol]
   MetaNetX MNXR102090

126. Oxalate secretion by diffusion
   oxalate(2-) [cytosol] => oxalate(2-) [extracellular space]

127. Lead (Pb+2) ABC transporter
   ATP [cytosol] + H2O [cytosol] + Lead [cytosol] => ADP [cytosol] + H+ [cytosol] + Lead [extracellular space] + phosphate [cytosol]
   Genes: g.244081.CDS.1448
   MetaNetX MNXR94339

128. L-phenylalanine reversible transport via proton symport
   H+ [extracellular space] + L-phenylalanine [extracellular space] <=> H+ [cytosol] + L-phenylalanine [cytosol]
   MetaNetX MNXR29122

129. phosphate transport via ABC system, EC 3.6.3.27
   ATP [cytosol] + H2O [cytosol] + phosphate [extracellular space] => ADP [cytosol] + H+ [cytosol] + 2 phosphate [cytosol]
   Genes: g.244081.CDS.331 and g.244081.CDS.529 and g.244081.CDS.214 and g.244081.CDS.657
   MetaNetX MNXR4293

130. PIt6b irreversible
   H+ [extracellular space] + phosphate [extracellular space] => H+ [cytosol] + phosphate [cytosol]
   Genes: g.244081.CDS.2239

131. PIt7ir
   3 Sodium [extracellular space] + phosphate [extracellular space] => 3 Sodium [cytosol] + phosphate [cytosol]
   Genes: g.244081.CDS.2220

132. Diphosphate export via proton symport
   H+ [cytosol] + Diphosphate [cytosol] => H+ [extracellular space] + Diphosphate [extracellular space]
   Genes: g.244081.CDS.2239
   MetaNetX MNXR29077

133. Transport of Proline via Pat4
   L-proline [extracellular space] <=> L-proline [cytosol]
   Genes: g.244081.CDS.887 or g.244081.CDS.1654 or g.244081.CDS.381 or g.244081.CDS.1591 or g.244081.CDS.2509
   MetaNetX MNXR4457

134. L-proline transport via ABC system
   ATP [cytosol] + H2O [cytosol] + L-proline [extracellular space] => ADP [cytosol] + H+ [cytosol] + phosphate [cytosol] + L-proline [cytosol]
   Genes: g.244081.CDS.1968
   MetaNetX MNXR4453

135. L proline transport in via proton symport
   H+ [extracellular space] + L-proline [extracellular space] => H+ [cytosol] + L-proline [cytosol]
   Genes: g.244081.CDS.1654 or g.244081.CDS.887 or g.244081.CDS.1591 or g.244081.CDS.2509 or g.244081.CDS.381

136. Na+/Proline-L Symporter
   Sodium [extracellular space] + L-proline [extracellular space] => Sodium [cytosol] + L-proline [cytosol]
   Genes: g.244081.CDS.1267 or g.244081.CDS.1401
   MetaNetX MNXR103197

137. Putrescine-ABC transport, EC 3.6.3.31
   ATP [cytosol] + H2O [cytosol] + Putrescine [extracellular space] => ADP [cytosol] + H+ [cytosol] + phosphate [cytosol] + Putrescine [cytosol]
   Genes: unknown gene and g.244081.CDS.1118 and g.244081.CDS.1498 and g.244081.CDS.1737 and unknown genes and g.244081.CDS.1474
   MetaNetX MNXR29076

138. Pyridoxamine transport via ECF transporter
   ATP [cytosol] + H2O [cytosol] + Pyridoxamine [extracellular space] => ADP [cytosol] + H+ [cytosol] + phosphate [cytosol] + Pyridoxamine [cytosol]

139. Pyridoxine transport via ECF transporter
   ATP [cytosol] + H2O [cytosol] + Pyridoxine [extracellular space] => ADP [cytosol] + H+ [cytosol] + phosphate [cytosol] + Pyridoxine [cytosol]

140. Pyridoxal transport via ECF transporter
   ATP [cytosol] + H2O [cytosol] + Pyridoxal [extracellular space] => ADP [cytosol] + H+ [cytosol] + phosphate [cytosol] + Pyridoxal [cytosol]

141. riboflavin transport in via proton symport reversible
   H+ [extracellular space] + Riboflavin [extracellular space] <=> H+ [cytosol] + Riboflavin [cytosol]
   Genes: g.244081.CDS.2210
   MetaNetX MNXR4624

142. salicin transport via PEP:Pyr PTS
   Phosphoenolpyruvate [cytosol] + Salicin [extracellular space] => Pyruvate [cytosol] + Salicin 6-phosphate [cytosol]
   Genes: g.244081.CDS.1987 and g.244081.CDS.1113 and g.244081.CDS.1036 and g.244081.CDS.1987 and g.244081.CDS.1987
   MetaNetX MNXR55898

143. D sorbitol transport via PEPPyr PTS
   Phosphoenolpyruvate [cytosol] + D-glucitol [extracellular space] => Pyruvate [cytosol] + D-Sorbitol 6-phosphate [cytosol]
   Genes: (g.244081.CDS.2466 or g.244081.CDS.1721) and (g.244081.CDS.2119 or g.244081.CDS.1927) and g.244081.CDS.1036 and g.244081.CDS.1113 and (g.244081.CDS.2072 or g.244081.CDS.1046)
   MetaNetX MNXR4785

144. L-serine reversible transport via proton symport
   H+ [extracellular space] + L-serine [extracellular space] <=> H+ [cytosol] + L-serine [cytosol]
   Genes: g.244081.CDS.12 or g.244081.CDS.218
   MetaNetX MNXR104352

145. sulfate transport in via proton symport
   H+ [extracellular space] + sulfate [extracellular space] <=> H+ [cytosol] + sulfate [cytosol]
   Genes: g.244081.CDS.2216
   MetaNetX MNXR4870

146. spermidine transport via ABC system, EC 3.6.3.31
   ATP [cytosol] + H2O [cytosol] + Spermidine [extracellular space] => ADP [cytosol] + H+ [cytosol] + phosphate [cytosol] + Spermidine [cytosol]
   Genes: unknown gene and g.244081.CDS.1498 and g.244081.CDS.1118 and g.244081.CDS.1737 and unknown genes and g.244081.CDS.1474
   MetaNetX MNXR29075

147. stachyose transport via ABC system (import)
   ATP [cytosol] + H2O [cytosol] + Stachyose [extracellular space] => ADP [cytosol] + H+ [cytosol] + phosphate [cytosol] + Stachyose [cytosol]

148. succinate transport via proton symport
   H+ [extracellular space] + Succinate [extracellular space] <=> H+ [cytosol] + Succinate [cytosol]
   MetaNetX MNXR4949

149. sucrose transport via PEP:Pyr PTS, EC 2.7.1.69
   Phosphoenolpyruvate [cytosol] + Sucrose [extracellular space] => Pyruvate [cytosol] + Sucrose 6-phosphate [cytosol]
   Genes: g.244081.CDS.1496 and g.244081.CDS.1496 and g.244081.CDS.1036 and g.244081.CDS.1113
   MetaNetX MNXR4963

150. Thymidine Transport in via Proton Symport Reversible
   H+ [extracellular space] + Thymidine [extracellular space] <=> H+ [cytosol] + Thymidine [cytosol]
   Genes: g.244081.CDS.746
   MetaNetX MNXR5042

151. thiamine transport via ABC system
   ATP [cytosol] + H2O [cytosol] + Thiamin [extracellular space] => ADP [cytosol] + H+ [cytosol] + phosphate [cytosol] + Thiamin [cytosol]
   Genes: unknown gene and g.244081.CDS.1920 and g.244081.CDS.1802
   MetaNetX MNXR5051

152. trehalose transport via PEP:Pyr PTS, EC 2.7.1.69
   Phosphoenolpyruvate [cytosol] + Trehalose [extracellular space] => Pyruvate [cytosol] + alpha,alpha-Trehalose 6-phosphate [cytosol]
   Genes: g.244081.CDS.1655 and g.244081.CDS.1113 and g.244081.CDS.1655 and g.244081.CDS.1036
   MetaNetX MNXR5126

153. L-tyrosine reversible transport via proton symport
   H+ [extracellular space] + L-tyrosine [extracellular space] <=> H+ [cytosol] + L-tyrosine [cytosol]
   MetaNetX MNXR5180

154. uracil transport in via proton symport
   H+ [extracellular space] + uracil [extracellular space] => H+ [cytosol] + uracil [cytosol]
   Genes: g.244081.CDS.45

155. Uridine Transport in via Proton Symport Reversible
   H+ [extracellular space] + Uridine [extracellular space] <=> H+ [cytosol] + Uridine [cytosol]
   Genes: g.244081.CDS.746
   MetaNetX MNXR5310

156. L-valine reversible transport via proton symport
   H+ [extracellular space] + L-valine [extracellular space] <=> H+ [cytosol] + L-valine [cytosol]
   Genes: g.244081.CDS.2386 or g.244081.CDS.609
   MetaNetX MNXR5323

157. xanthine transport in via proton symport
   H+ [extracellular space] + Xanthine [extracellular space] => H+ [cytosol] + Xanthine [cytosol]
   Genes: g.244081.CDS.1029

158. D-Xylose Reversible Transport
   aldehydo-D-xylose [extracellular space] <=> aldehydo-D-xylose [cytosol]
   Genes: unknown gene and g.244081.CDS.2040
   MetaNetX MNXR105270

159. Major Facilitator (Mfs) Tcdb:2.A.18.6.3
   L-glutamate [extracellular space] + Sodium [extracellular space] => L-glutamate [cytosol] + Sodium [cytosol]
   Genes: (g.244081.CDS.426 or g.244081.CDS.2523) or g.244081.CDS.62

160. Major Facilitator(MFS) TCDB:2.A.1.14.6
   Chloride [extracellular space] <=> Chloride [cytosol]
   MetaNetX MNXR1218

161. Copper transport via ABC system, EC 3.6.3.4
   ATP [cytosol] + Cu2+ [extracellular space] + H2O [cytosol] => ADP [cytosol] + Cu2+ [cytosol] + H+ [cytosol] + phosphate [cytosol]
   Genes: g.244081.CDS.1448 or g.244081.CDS.2469
   MetaNetX MNXR19990

162. Copper export via ATPase, EC 3.6.3, 3.6.3.4
   ATP [cytosol] + Cu2+ [cytosol] + H2O [cytosol] => ADP [cytosol] + Cu2+ [extracellular space] + H+ [cytosol] + phosphate [cytosol]
   Genes: g.244081.CDS.2469 or g.244081.CDS.1448
   MetaNetX MNXR19990

163. L-lysine reversible transport via proton symport
   H+ [extracellular space] + L-lysine [extracellular space] <=> H+ [cytosol] + L-lysine [cytosol]
   Genes: g.244081.CDS.1035 or g.244081.CDS.417
   MetaNetX MNXR3355

164. L-lysine transport out via proton antiport (cytoplasm to extracellular)
   H+ [extracellular space] + L-lysine [cytosol] => H+ [cytosol] + L-lysine [extracellular space]
   Genes: g.244081.CDS.2057 or g.244081.CDS.1319 or g.244081.CDS.979

165. magnesium transport via ABC system, EC 3.6.3.2
   ATP [cytosol] + H2O [cytosol] + magnesium [extracellular space] => ADP [cytosol] + H+ [cytosol] + magnesium [cytosol] + phosphate [cytosol]
   MetaNetX MNXR3513

166. magnesium transport in/out via permease (no H+)
   magnesium [cytosol] <=> magnesium [extracellular space]
   Genes: g.244081.CDS.647
   MetaNetX MNXR3516

167. D-ribose transport out via ABC system
   ATP [cytosol] + H2O [cytosol] + D-ribose [cytosol] => ADP [cytosol] + H+ [cytosol] + phosphate [cytosol] + D-ribose [extracellular space]
   Genes: g.244081.CDS.2157 and g.244081.CDS.2100 and g.244081.CDS.2271 and g.244081.CDS.2018
   MetaNetX MNXR69860

168. D-ribose transport via ABC system, EC 3.6.3.17
   ATP [cytosol] + H2O [cytosol] + D-ribose [extracellular space] => ADP [cytosol] + H+ [cytosol] + phosphate [cytosol] + D-ribose [cytosol]
   Genes: g.244081.CDS.2100 and g.244081.CDS.2157 and g.244081.CDS.2018 and g.244081.CDS.2271
   MetaNetX MNXR69860